Pyruvate metabolism in Toxoplasma gondii ME49
Subsystem of Eremothecium_SEED_model (BioSystemsUM/merlinv4_paper), a genome-scale metabolic model of Toxoplasma gondii ME49. It holds 6 reactions and 6 genes.
The model file names no subsystems; reactions are grouped by the subsystem or pathway that their identifiers have in BiGG, VMH, KEGG or MetaCyc, so a group may be only a fragment of its pathway.

1. (S)-Malate:(acceptor) oxidoreductase, EC 1.1.5.4
   FAD + H+ + L-Malate <-> Oxaloacetate + FADH2  (cytosol_0)
   Genes: TGME49_288500

2. ATP:pyruvate,water phosphotransferase, EC 2.7.9.2
   H2O + ATP + Pyruvate -> Phosphate + AMP + Phosphoenolpyruvate + 3 H+  (cytosol_0)
   Genes: TGME49_290960

3. ATP pyruvate phosphate phosphotransferase, EC 2.7.9.1
   ATP + Phosphate + Pyruvate <-> PPi + AMP + Phosphoenolpyruvate + 2 H+  (cytosol_0)
   Genes: TGME49_253550

4. S lactate acetaldehyde lyase formate forming, EC 4.1.2.36
   L-Lactate <-> Formate + Acetaldehyde  (cytosol_0)
   Genes: TGME49_270650

5. S Lactoylglutathione hydrolase, EC 3.1.2.6
   H2O + (R)-S-Lactoylglutathione -> GSH + H+ + D-Lactate  (cytosol_0)
   Genes: TGME49_281630

6. S Lactoylglutathione methylglyoxal lyase isomerizing, EC 4.4.1.5
   (R)-S-Lactoylglutathione <-> GSH + 2-Oxopropanal  (cytosol_0)
   Genes: TGME49_248400